Cardiolipin Biosynthesis CL(20:3(11Z,14Z,17Z)/16:1(9Z)/20:5(5Z,8Z,11Z,14Z,17Z)/20:3(11Z,14Z,17Z)) (SMP0688667)

Organism: Rattus norvegicus
Category: Metabolite Pathway / Metabolic

Description:
Cardiolipin (CL) is an important component of the inner mitochondrial membrane where it constitutes about 20% of the total lipid composition. It is essential for the optimal function of numerous enzymes that are involved in mitochondrial energy metabolism (Wikipedia). Cardiolipin biosynthesis occurs mainly in the mitochondria, but there also exists an alternative synthesis route for CDP-diacylglycerol that takes place in the endoplasmic reticulum. This second route may supplement this pathway. All membrane-localized enzymes are coloured dark green in the image. First, dihydroxyacetone phosphate (or glycerone phosphate) from glycolysis is used by the cytosolic enzyme glycerol-3-phosphate dehydrogenase [NAD(+)] to synthesize sn-glycerol 3-phosphate. Second, the mitochondrial outer membrane enzyme glycerol-3-phosphate acyltransferase esterifies an acyl-group to the sn-1 position of sn-glycerol 3-phosphate to form 1-acyl-sn-glycerol 3-phosphate (lysophosphatidic acid or LPA). Third, the enzyme 1-acyl-sn-glycerol-3-phosphate acyltransferase converts LPA into phosphatidic acid (PA or 1,2-diacyl-sn-glycerol 3-phosphate) by esterifying an acyl-group to the sn-2 position of the glycerol backbone. PA is then transferred to the inner mitochondrial membrane to continue cardiolipin synthesis. Fourth, magnesium-dependent phosphatidate cytidylyltransferase catalyzes the conversion of PA into CDP-diacylglycerol. Fifth, CDP-diacylglycerol--glycerol-3-phosphate 3-phosphatidyltransferase synthesizes phosphatidylglycerophosphate (PGP). Sixth, phosphatidylglycerophosphatase and protein-tyrosine phosphatase dephosphorylates PGP to form phosphatidylglycerol (PG). Last, cardiolipin synthase catalyzes the synthesis of cardiolipin by transferring a phosphatidyl group from a second CDP-diacylglycerol to PG. It requires a divalent metal cation cofactor.

References:
PMID 15057822, PMID 22673903, PMID 15489334, PMID 15632090